One subsystem of AGORA2 Helicobacter pylori SouthAfrica7, a genome-scale metabolic model of Helicobacter pylori SouthAfrica7, version 2.01: 149 reactions and 33 genes.
Reactions are grouped by the subsystem they have in other AGORA2 strains.

1. S-adenosylhomocysteine nucleosidase, EC 3.2.2.9
   S-Adenosyl-L-homocysteine + Water => Adenine + S-Ribosyl-L-homocysteine  (cytoplasm)

2. 14-methyl-hexa-decanoyl-ACP[acyl-carrier-protein] transferase, EC 2.3.1.180
   14-methyl-hexa-decanoyl-ACP + Coenzyme A <=> acyl carrier protein + fa12coa,Anteiso-C17:0 CoA Anteisoheptadecanoyl-CoA  (cytoplasm)
   Genes: HPSA_RS00470 or WP_001198971.1

3. 2-methylbutanoyl-CoA[acyl-carrier-protein] transferase, EC 2.3.1.180
   2-methylbutanoyl-CoA(4-) + acyl carrier protein <=> 2-methylbutanoyl-ACP,2-methylbutyryl-ACP + Coenzyme A  (cytoplasm)
   Genes: HPSA_RS00470 or WP_001198971.1

4. 12-methyl-tetra-decanoyl-ACP[acyl-carrier-protein] transferase, EC 2.3.1.180
   12-methyl-tetra-decanoyl-ACP + Coenzyme A <=> acyl carrier protein + fa4coa,Anteiso-C15:0 CoA Anteisopentadecanoyl-CoA  (cytoplasm)
   Genes: HPSA_RS00470 or WP_001198971.1

5. 2-methylpropionyl-CoA[acyl-carrier-protein] transferase, EC 2.3.1.180
   acyl carrier protein + isobutyryl-CoA(4-) <=> 2-methylpropionyl-ACP,isobutyryl-ACP + Coenzyme A  (cytoplasm)
   Genes: WP_001198971.1 or HPSA_RS00470

6. 14-methyl-pentadecanoyl-ACP[acyl-carrier-protein] transferase, EC 2.3.1.180
   14-methyl-pentadecanoyl-ACP + Coenzyme A <=> acyl carrier protein + fa6coa,Iso-C16:0 CoA Isohexadecanoyl-CoA  (cytoplasm)
   Genes: WP_001198971.1 or HPSA_RS00470

7. 15-methyl-hexa-decanoyl-ACP[acyl-carrier-protein] transferase, EC 2.3.1.180
   15-methyl-hexa-decanoyl-ACP + Coenzyme A <=> acyl carrier protein + fa11coa, Iso-C17:0 CoA Isoheptadecanoyl-CoA  (cytoplasm)
   Genes: WP_001198971.1 or HPSA_RS00470

8. 13-methyl-tetra-decanoyl-ACP[acyl-carrier-protein] transferase, EC 2.3.1.180
   13-methyl-tetra-decanoyl-ACP + Coenzyme A <=> acyl carrier protein + fa3coa,Iso-C15:0 CoA Isopentadecanoyl-CoA  (cytoplasm)
   Genes: WP_001198971.1 or HPSA_RS00470

9. 12-methyl-tridecanoyl-ACP[acyl-carrier-protein] transferase, EC 2.3.1.180
   12-methyl-tridecanoyl-ACP + Coenzyme A <=> acyl carrier protein + fa1coa,Iso-C14:0 CoA Isotetradecanoyl-CoA  (cytoplasm)
   Genes: HPSA_RS00470 or WP_001198971.1

10. 3-methylbutanoyl-CoA[acyl-carrier-protein] transferase, EC 2.3.1.180
   acyl carrier protein + Isovaleryl-CoA <=> 3-methylbutanoyl-ACP,isovaleryl-ACP + Coenzyme A  (cytoplasm)
   Genes: HPSA_RS00470 or WP_001198971.1

11. Malonyl CoAacyl carrier protein S malonyltransferase
   acyl carrier protein + Malonyl-CoA => Coenzyme A + Malonyl-[acyl-carrier protein]  (cytoplasm)
   Genes: HPSA_RS00470 or WP_001198971.1

12. hexadecanoyl-ACP[acyl-carrier-protein] transferase, EC 2.3.1.180
   Coenzyme A + Palmitoyl-ACP (n-C16:0ACP) <=> acyl carrier protein + Palmitoyl-CoA (n-C16:0CoA)  (cytoplasm)
   Genes: WP_001198971.1 or HPSA_RS00470

13. stearyl-ACP[acyl-carrier-protein] transferase, EC 2.3.1.180
   Coenzyme A + Octadecanoyl-ACP (n-C18:0ACP) <=> acyl carrier protein + Stearoyl-CoA (n-C18:0CoA)  (cytoplasm)
   Genes: HPSA_RS00470 or WP_001198971.1

14. tetradecanoyl-ACP[acyl-carrier-protein] transferase, EC 2.3.1.180
   Coenzyme A + Myristoyl-ACP (n-C14:0ACP) <=> acyl carrier protein + Tetradecanoyl-CoA (n-C14:0CoA)  (cytoplasm)
   Genes: HPSA_RS00470 or WP_001198971.1

15. myristoyl-1-acylglycerol-3-phosphate O-acyltransferase, EC 2.3.1.51
   1-tetradecanoyl-sn-glycerol 3-phosphate + Tetradecanoyl-CoA (n-C14:0CoA) => Coenzyme A + 1,2-ditetradecanoyl-sn-glycerol 3-phosphate  (cytoplasm)
   Genes: WP_000841256.1 or HPSA_RS07530

16. CDP-diacylglycerol synthetase (n-C14:0), EC 2.7.7.41
   CTP + proton + 1,2-ditetradecanoyl-sn-glycerol 3-phosphate => CDP-1,2-ditetradecanoylglycerol + Diphosphate  (cytoplasm)
   Genes: HPSA_RS01065 or WP_000656944.1

17. CDP-Diacylglycerol pyrophostatase (n-C14:0), EC 3.6.1.26
   CDP-1,2-ditetradecanoylglycerol + Water => CMP + 2 proton + 1,2-ditetradecanoyl-sn-glycerol 3-phosphate  (cytoplasm)
   Genes: HPSA_RS04050

18. Phosphatidylglycerol synthase (n-C14:0), EC 2.7.8.5
   CDP-1,2-ditetradecanoylglycerol + Glycerol 3-phosphate => CMP + proton + Phosphatidylglycerophosphate (ditetradecanoyl, n-C14:0)  (cytoplasm)
   Genes: WP_014534755.1 or HPSA_RS02120

19. phosphatidylglycerol phosphate phosphatase (n-C14:0), EC 3.1.3.27
   Water + Phosphatidylglycerophosphate (ditetradecanoyl, n-C14:0) => Phosphatidylglycerol (ditetradecanoyl, n-C14:0) + hydrogenphosphate  (cytoplasm)
   Genes: WP_000357246.1 or HPSA_RS03390

20. myristoyl-cardiolipin synthase, EC 2.7.8.-
   2 Phosphatidylglycerol (ditetradecanoyl, n-C14:0) <=> cardiolipin (tetratetradecanoyl, n-C14:0) + Glycerol  (cytoplasm)
   Genes: HPSA_RS00940

21. palmitoyl-cardiolipin synthase, EC 2.7.8.-
   2 Phosphatidylglycerol (dihexadecanoyl, n-C16:0) <=> cardiolipin (tetrahexadecanoyl, n-C16:0) + Glycerol  (cytoplasm)
   Genes: HPSA_RS00940

22. stearoyl-cardiolipin synthase, EC 2.7.8.-
   2 Phosphatidylglycerol (dioctadecanoyl, n-C18:0) <=> cardiolipin (tetraoctadecanoyl, n-C18:0) + Glycerol  (cytoplasm)
   Genes: HPSA_RS00940

23. anteisopentadecanoyl-cardiolipin synthase, EC 2.7.8.-
   2 Phosphatidylglycerol (12-methyl-tetradecanoyl, anteiso-C15) <=> cardiolipin (12-methyl-tetradecanoyl, anteiso-C15) + Glycerol  (cytoplasm)
   Genes: HPSA_RS00940

24. anteisoheptadecanoyl-cardiolipin synthase, EC 2.7.8.-
   2 Phosphatidylglycerol (14-methyl-hexadecanoyl, anteiso-C17) <=> cardiolipin (14-methyl-hexadecanoyl, anteiso-C17) + Glycerol  (cytoplasm)
   Genes: HPSA_RS00940

25. isotetradecanoyl-cardiolipin synthase, EC 2.7.8.-
   2 Phosphatidylglycerol (12-methyltridecanoyl, iso-C14) <=> cardiolipin (12-methyl-tridecanoyl, iso-C14) + Glycerol  (cytoplasm)
   Genes: HPSA_RS00940

26. isopentadecanoyl-cardiolipin synthase, EC 2.7.8.-
   2 Phosphatidylglycerol (13-methyltetradecanoyl, iso-C15) <=> cardiolipin (13-methyl-tetradecanoyl, iso-C15) + Glycerol  (cytoplasm)
   Genes: HPSA_RS00940

27. isohexadecanoyl-cardiolipin synthase, EC 2.7.8.-
   2 Phosphatidylglycerol (14-methylpentadecanoyl, iso-C16) <=> cardiolipin (14-methyl-pentadecanoyl, iso-C16) + Glycerol  (cytoplasm)
   Genes: HPSA_RS00940

28. isoheptadecanoyl-cardiolipin synthase, EC 2.7.8.-
   2 Phosphatidylglycerol (15-methyl-hexadecanoyl, iso-C17) <=> cardiolipin (15-methyl-hexadecanoyl, iso-C17) + Glycerol  (cytoplasm)
   Genes: HPSA_RS00940

29. Glycerol Kinase, EC 2.7.1.30
   ATP + Glycerol => ADP + Glycerol 3-phosphate + proton  (cytoplasm)

30. glycerol-3-phosphate acyltransferase (C12:0), EC 2.3.1.15
   Dodecanoyl-ACP (n-C12:0ACP) + Glycerol 3-phosphate => 1-acyl-sn-glycerol 3-phosphate(2-) + acyl carrier protein  (cytoplasm)
   Genes: WP_000378693.1 or (HPSA_RS06950 and HPSA_RS00995)

31. 1-tetradecanoyl-sn-glycerol 3-phosphate O-acyltransferase (n-C12:0), EC 2.3.1.51
   1-acyl-sn-glycerol 3-phosphate(2-) + Dodecanoyl-ACP (n-C12:0ACP) => acyl carrier protein + 1,2-didodecanoyl-sn-glycerol 3-phosphate  (cytoplasm)
   Genes: HPSA_RS07530 or WP_000841256.1

32. CDP-diacylglycerol synthetase (n-C12:0), EC 2.7.7.41
   CTP + proton + 1,2-didodecanoyl-sn-glycerol 3-phosphate => CDP-1,2-didodecanoylglycerol + Diphosphate  (cytoplasm)
   Genes: HPSA_RS01065 or WP_000656944.1

33. CDP-Diacylglycerol pyrophostatase (n-C12:0), EC 3.6.1.26
   CDP-1,2-didodecanoylglycerol + Water => CMP + 2 proton + 1,2-didodecanoyl-sn-glycerol 3-phosphate  (cytoplasm)
   Genes: HPSA_RS04050

34. Phosphatidylglycerol synthase (n-C12:0), EC 2.7.8.5
   CDP-1,2-didodecanoylglycerol + Glycerol 3-phosphate => CMP + proton + Phosphatidylglycerophosphate (didodecanoyl, n-C12:0)  (cytoplasm)
   Genes: WP_014534755.1 or HPSA_RS02120

35. phosphatidylglycerol phosphate phosphatase (n-C14:0), EC 3.1.3.27
   Water + Phosphatidylglycerophosphate (didodecanoyl, n-C12:0) => Phosphatidylglycerol (didodecanoyl, n-C12:0) + hydrogenphosphate  (cytoplasm)
   Genes: WP_000357246.1 or HPSA_RS03390

36. Phosphatidylserine syntase (n-C12:0), EC 2.7.8.8
   CDP-1,2-didodecanoylglycerol + L-serine => CMP + proton + phosphatidylserine (didodecanoyl, n-C12:0)  (cytoplasm)
   Genes: HPSA_RS01850 or WP_001122204.1

37. Phosphatidylserine decarboxylase (n-C12:0), EC 4.1.1.65
   proton + phosphatidylserine (didodecanoyl, n-C12:0) => Carbon dioxide + phosphatidylethanolamine (didodecanoyl, n-C12:0)  (cytoplasm)
   Genes: WP_000226140.1

38. glycerol-3-phosphate acyltransferase (C14:0), EC 2.3.1.15
   Glycerol 3-phosphate + Myristoyl-ACP (n-C14:0ACP) => 1-tetradecanoyl-sn-glycerol 3-phosphate + acyl carrier protein  (cytoplasm)
   Genes: WP_000378693.1 or (HPSA_RS06950 and HPSA_RS00995)

39. 1-tetradecanoyl-sn-glycerol 3-phosphate O-acyltransferase (n-C14:0), EC 2.3.1.51
   1-tetradecanoyl-sn-glycerol 3-phosphate + Myristoyl-ACP (n-C14:0ACP) => acyl carrier protein + 1,2-ditetradecanoyl-sn-glycerol 3-phosphate  (cytoplasm)
   Genes: HPSA_RS07530 or WP_000841256.1

40. glycerol-3-phosphate acyltransferase (C14:1), EC 2.3.1.15
   Glycerol 3-phosphate + cis-tetradec-7-enoyl-[acyl-carrier protein] (n-C14:1) => 1-tetradec-7-enoyl-sn-glycerol 3-phosphate + acyl carrier protein  (cytoplasm)
   Genes: WP_000378693.1 or (HPSA_RS06950 and HPSA_RS00995)

41. 1-tetradec-7-enoyl-sn-glycerol 3-phosphate O-acyltransferase (n-C14:1), EC 2.3.1.51
   1-tetradec-7-enoyl-sn-glycerol 3-phosphate + cis-tetradec-7-enoyl-[acyl-carrier protein] (n-C14:1) => acyl carrier protein + 1,2-ditetradec-7-enoyl-sn-glycerol 3-phosphate  (cytoplasm)
   Genes: HPSA_RS07530 or WP_000841256.1

42. CDP-diacylglycerol synthetase (n-C14:1), EC 2.7.7.41
   CTP + proton + 1,2-ditetradec-7-enoyl-sn-glycerol 3-phosphate => CDP-1,2-ditetradec-7-enoylglycerol + Diphosphate  (cytoplasm)
   Genes: HPSA_RS01065 or WP_000656944.1

43. CDP-Diacylglycerol pyrophostatase (n-C14:1), EC 3.6.1.26
   CDP-1,2-ditetradec-7-enoylglycerol + Water => CMP + 2 proton + 1,2-ditetradec-7-enoyl-sn-glycerol 3-phosphate  (cytoplasm)
   Genes: HPSA_RS04050

44. Phosphatidylglycerol synthase (n-C14:1), EC 2.7.8.5
   CDP-1,2-ditetradec-7-enoylglycerol + Glycerol 3-phosphate => CMP + proton + Phosphatidylglycerophosphate (ditetradec-7-enoyl, n-C14:1)  (cytoplasm)
   Genes: HPSA_RS02120 or WP_014534755.1

45. phosphatidylglycerol phosphate phosphatase (n-C14:1), EC 3.1.3.27
   Water + Phosphatidylglycerophosphate (ditetradec-7-enoyl, n-C14:1) => Phosphatidylglycerol (ditetradec-7-enoyl, n-C14:1) + hydrogenphosphate  (cytoplasm)
   Genes: HPSA_RS03390 or WP_000357246.1

46. Phosphatidylserine syntase (n-C14:1), EC 2.7.8.8
   CDP-1,2-ditetradec-7-enoylglycerol + L-serine => CMP + proton + phosphatidylserine (ditetradec-7-enoyl, n-C14:1)  (cytoplasm)
   Genes: HPSA_RS01850 or WP_001122204.1

47. Phosphatidylserine decarboxylase (n-C14:1), EC 4.1.1.65
   proton + phosphatidylserine (ditetradec-7-enoyl, n-C14:1) => Carbon dioxide + phosphatidylethanolamine (ditetradec-7-enoyl, n-C14:1)  (cytoplasm)
   Genes: WP_000226140.1

48. glycerol-3-phosphate acyltransferase (C16:0), EC 2.3.1.15
   Glycerol 3-phosphate + Palmitoyl-ACP (n-C16:0ACP) => 1-hexadecanoyl-sn-glycerol 3-phosphate + acyl carrier protein  (cytoplasm)
   Genes: WP_000378693.1 or (HPSA_RS00995 and HPSA_RS06950)

49. palmitoyl-1-acylglycerol-3-phosphate O-acyltransferase, EC 2.3.1.51
   1-hexadecanoyl-sn-glycerol 3-phosphate + Palmitoyl-CoA (n-C16:0CoA) => Coenzyme A + 1,2-dihexadecanoyl-sn-glycerol 3-phosphate  (cytoplasm)
   Genes: HPSA_RS07530 or WP_000841256.1

50. CDP-diacylglycerol synthetase (n-C16:0), EC 2.7.7.41
   CTP + proton + 1,2-dihexadecanoyl-sn-glycerol 3-phosphate => CDP-1,2-dihexadecanoylglycerol + Diphosphate  (cytoplasm)
   Genes: WP_000656944.1 or HPSA_RS01065

51. CDP-Diacylglycerol pyrophostatase (n-C16:0), EC 3.6.1.26
   CDP-1,2-dihexadecanoylglycerol + Water => CMP + 2 proton + 1,2-dihexadecanoyl-sn-glycerol 3-phosphate  (cytoplasm)
   Genes: HPSA_RS04050

52. Phosphatidylglycerol synthase (n-C16:0), EC 2.7.8.5
   CDP-1,2-dihexadecanoylglycerol + Glycerol 3-phosphate => CMP + proton + Phosphatidylglycerophosphate (dihexadecanoyl, n-C16:0)  (cytoplasm)
   Genes: WP_014534755.1 or HPSA_RS02120

53. phosphatidylglycerol phosphate phosphatase (n-C16:0), EC 3.1.3.27
   Water + Phosphatidylglycerophosphate (dihexadecanoyl, n-C16:0) => Phosphatidylglycerol (dihexadecanoyl, n-C16:0) + hydrogenphosphate  (cytoplasm)
   Genes: HPSA_RS03390 or WP_000357246.1

54. Phosphatidylserine syntase (n-C16:0), EC 2.7.8.8
   CDP-1,2-dihexadecanoylglycerol + L-serine => CMP + proton + phosphatidylserine (dihexadecanoyl, n-C16:0)  (cytoplasm)
   Genes: HPSA_RS01850 or WP_001122204.1

55. Phosphatidylserine decarboxylase (n-C16:0), EC 4.1.1.65
   proton + phosphatidylserine (dihexadecanoyl, n-C16:0) => Carbon dioxide + phosphatidylethanolamine (dihexadecanoyl, n-C16:0)  (cytoplasm)
   Genes: WP_000226140.1

56. 1-hexadecanoyl-sn-glycerol 3-phosphate O-acyltransferase (n-C16:0), EC 2.3.1.51
   1-hexadecanoyl-sn-glycerol 3-phosphate + Palmitoyl-ACP (n-C16:0ACP) => acyl carrier protein + 1,2-dihexadecanoyl-sn-glycerol 3-phosphate  (cytoplasm)
   Genes: WP_000841256.1 or HPSA_RS07530

57. glycerol-3-phosphate acyltransferase (C16:1), EC 2.3.1.15
   Glycerol 3-phosphate + cis-hexadec-9-enoyl-[acyl-carrier protein] (n-C16:1) => 1-hexadec-9-enoyl-sn-glycerol 3-phosphate + acyl carrier protein  (cytoplasm)
   Genes: WP_000378693.1 or (HPSA_RS00995 and HPSA_RS06950)

58. 1-hexadec-7-enoyl-sn-glycerol 3-phosphate O-acyltransferase (n-C16:1), EC 2.3.1.51
   1-hexadec-9-enoyl-sn-glycerol 3-phosphate + cis-hexadec-9-enoyl-[acyl-carrier protein] (n-C16:1) => acyl carrier protein + 1,2-dihexadec-9-enoyl-sn-glycerol 3-phosphate  (cytoplasm)
   Genes: HPSA_RS07530 or WP_000841256.1

59. CDP-diacylglycerol synthetase (n-C16:1), EC 2.7.7.41
   CTP + proton + 1,2-dihexadec-9-enoyl-sn-glycerol 3-phosphate => CDP-1,2-dihexadec-9-enoylglycerol + Diphosphate  (cytoplasm)
   Genes: HPSA_RS01065 or WP_000656944.1

60. CDP-Diacylglycerol pyrophostatase (n-C16:1), EC 3.6.1.26
   CDP-1,2-dihexadec-9-enoylglycerol + Water => CMP + 2 proton + 1,2-dihexadec-9-enoyl-sn-glycerol 3-phosphate  (cytoplasm)
   Genes: HPSA_RS04050

61. Phosphatidylglycerol synthase (n-C16:1), EC 2.7.8.5
   CDP-1,2-dihexadec-9-enoylglycerol + Glycerol 3-phosphate => CMP + proton + Phosphatidylglycerophosphate (dihexadec-9-enoyl, n-C16:1)  (cytoplasm)
   Genes: HPSA_RS02120 or WP_014534755.1

62. phosphatidylglycerol phosphate phosphatase (n-C16:1), EC 3.1.3.27
   Water + Phosphatidylglycerophosphate (dihexadec-9-enoyl, n-C16:1) => Phosphatidylglycerol (dihexadec-9-enoyl, n-C16:1) + hydrogenphosphate  (cytoplasm)
   Genes: HPSA_RS03390 or WP_000357246.1

63. Phosphatidylserine syntase (n-C16:1), EC 2.7.8.8
   CDP-1,2-dihexadec-9-enoylglycerol + L-serine => CMP + proton + phosphatidylserine (dihexadec-9-enoyl, n-C16:1)  (cytoplasm)
   Genes: WP_001122204.1 or HPSA_RS01850

64. Phosphatidylserine decarboxylase (n-C16:1), EC 4.1.1.65
   proton + phosphatidylserine (dihexadec-9-enoyl, n-C16:1) => Carbon dioxide + phosphatidylethanolamine (dihexadec-9enoyl, n-C16:1)  (cytoplasm)
   Genes: WP_000226140.1

65. glycerol-3-phosphate acyltransferase (C18:0), EC 2.3.1.15
   Glycerol 3-phosphate + Octadecanoyl-ACP (n-C18:0ACP) => 1-octadecanoyl-sn-glycerol 3-phosphate + acyl carrier protein  (cytoplasm)
   Genes: WP_000378693.1 or (HPSA_RS00995 and HPSA_RS06950)

66. stearoyl-1-acylglycerol-3-phosphate O-acyltransferase, EC 2.3.1.51
   1-octadecanoyl-sn-glycerol 3-phosphate + Stearoyl-CoA (n-C18:0CoA) => Coenzyme A + 1,2-dioctadecanoyl-sn-glycerol 3-phosphate  (cytoplasm)
   Genes: HPSA_RS07530 or WP_000841256.1

67. CDP-diacylglycerol synthetase (n-C18:0), EC 2.7.7.41
   CTP + proton + 1,2-dioctadecanoyl-sn-glycerol 3-phosphate => CDP-1,2-dioctadecanoylglycerol + Diphosphate  (cytoplasm)
   Genes: HPSA_RS01065 or WP_000656944.1

68. CDP-Diacylglycerol pyrophostatase (n-C18:0), EC 3.6.1.26
   CDP-1,2-dioctadecanoylglycerol + Water => CMP + 2 proton + 1,2-dioctadecanoyl-sn-glycerol 3-phosphate  (cytoplasm)
   Genes: HPSA_RS04050

69. Phosphatidylglycerol synthase (n-C18:0), EC 2.7.8.5
   CDP-1,2-dioctadecanoylglycerol + Glycerol 3-phosphate => CMP + proton + Phosphatidylglycerophosphate (dioctadecanoyl, n-C18:0)  (cytoplasm)
   Genes: HPSA_RS02120 or WP_014534755.1

70. phosphatidylglycerol phosphate phosphatase (n-C18:0), EC 3.1.3.27
   Water + Phosphatidylglycerophosphate (dioctadecanoyl, n-C18:0) => Phosphatidylglycerol (dioctadecanoyl, n-C18:0) + hydrogenphosphate  (cytoplasm)
   Genes: HPSA_RS03390 or WP_000357246.1

71. Phosphatidylserine syntase (n-C18:0), EC 2.7.8.8
   CDP-1,2-dioctadecanoylglycerol + L-serine => CMP + proton + phosphatidylserine (dioctadecanoyl, n-C18:0)  (cytoplasm)
   Genes: HPSA_RS01850 or WP_001122204.1

72. Phosphatidylserine decarboxylase (n-C18:0), EC 4.1.1.65
   proton + phosphatidylserine (dioctadecanoyl, n-C18:0) => Carbon dioxide + phosphatidylethanolamine (dioctadecanoyl, n-C18:0)  (cytoplasm)
   Genes: WP_000226140.1

73. 1-octadecanoyl-sn-glycerol 3-phosphate O-acyltransferase (n-C18:0), EC 2.3.1.51
   1-octadecanoyl-sn-glycerol 3-phosphate + Octadecanoyl-ACP (n-C18:0ACP) => acyl carrier protein + 1,2-dioctadecanoyl-sn-glycerol 3-phosphate  (cytoplasm)
   Genes: HPSA_RS07530 or WP_000841256.1

74. glycerol-3-phosphate acyltransferase (C18:1), EC 2.3.1.15
   Glycerol 3-phosphate + cis-octadec-11-enoyl-[acyl-carrier protein] (n-C18:1) => 1-octadec-11-enoyl-sn-glycerol 3-phosphate + acyl carrier protein  (cytoplasm)
   Genes: WP_000378693.1 or (HPSA_RS00995 and HPSA_RS06950)

75. 1-octadec-7-enoyl-sn-glycerol 3-phosphate O-acyltransferase (n-C18:1), EC 2.3.1.51
   1-octadec-11-enoyl-sn-glycerol 3-phosphate + cis-octadec-11-enoyl-[acyl-carrier protein] (n-C18:1) => acyl carrier protein + 1,2-dioctadec-11-enoyl-sn-glycerol 3-phosphate  (cytoplasm)
   Genes: HPSA_RS07530 or WP_000841256.1

76. CDP-diacylglycerol synthetase (n-C18:1), EC 2.7.7.41
   CTP + proton + 1,2-dioctadec-11-enoyl-sn-glycerol 3-phosphate => CDP-1,2-dioctadec-11-enoylglycerol + Diphosphate  (cytoplasm)
   Genes: HPSA_RS01065 or WP_000656944.1

77. CDP-Diacylglycerol pyrophostatase (n-C18:1), EC 3.6.1.26
   CDP-1,2-dioctadec-11-enoylglycerol + Water => CMP + 2 proton + 1,2-dioctadec-11-enoyl-sn-glycerol 3-phosphate  (cytoplasm)
   Genes: HPSA_RS04050

78. Phosphatidylglycerol synthase (n-C18:1), EC 2.7.8.5
   CDP-1,2-dioctadec-11-enoylglycerol + Glycerol 3-phosphate => CMP + proton + Phosphatidylglycerophosphate (dioctadec-11-enoyl, n-C18:1)  (cytoplasm)
   Genes: WP_014534755.1 or HPSA_RS02120

79. phosphatidylglycerol phosphate phosphatase (n-C18:1), EC 3.1.3.27
   Water + Phosphatidylglycerophosphate (dioctadec-11-enoyl, n-C18:1) => Phosphatidylglycerol (dioctadec-11-enoyl, n-C18:1) + hydrogenphosphate  (cytoplasm)
   Genes: HPSA_RS03390 or WP_000357246.1

80. Phosphatidylserine syntase (n-C18:1), EC 2.7.8.8
   CDP-1,2-dioctadec-11-enoylglycerol + L-serine => CMP + proton + phosphatidylserine (dioctadec-11-enoyl, n-C18:1)  (cytoplasm)
   Genes: WP_001122204.1 or HPSA_RS01850

81. Phosphatidylserine decarboxylase (n-C18:1), EC 4.1.1.65
   proton + phosphatidylserine (dioctadec-11-enoyl, n-C18:1) => Carbon dioxide + phosphatidylethanolamine (dioctadec-11-enoyl, n-C18:1)  (cytoplasm)
   Genes: WP_000226140.1

82. anteisopentadecanoyl-glycerol-3-phosphate O-acyltransferase, EC 2.3.1.15
   fa4coa,Anteiso-C15:0 CoA Anteisopentadecanoyl-CoA + Glycerol 3-phosphate + proton => 1-anteisopentadecanoyl-sn-glycerol 3-phosphate (12-methyl-tetradecanoyl, anteiso-C15) + Coenzyme A  (cytoplasm)
   Genes: WP_000378693.1 or (HPSA_RS06950 and HPSA_RS00995)

83. anteisopentadecanoyl-1-acylglycerol-3-phosphate O-acyltransferase, EC 2.3.1.51
   1-anteisopentadecanoyl-sn-glycerol 3-phosphate (12-methyl-tetradecanoyl, anteiso-C15) + fa4coa,Anteiso-C15:0 CoA Anteisopentadecanoyl-CoA => Coenzyme A + proton + 1,2-dianteisopentadecanoyl-sn-glycerol 3-phosphate (12-methyl-tetradecanoyl, anteiso-C15)  (cytoplasm)
   Genes: WP_000841256.1 or HPSA_RS07530

84. anteisopentadecanoyl-phosphatidate cytidylyltransferase, EC 2.7.7.41
   CTP + proton + 1,2-dianteisopentadecanoyl-sn-glycerol 3-phosphate (12-methyl-tetradecanoyl, anteiso-C15) => CDP-1,2-dianteisopentadecanoylglycerol (12-methyl-tetradecanoyl, anteiso-C15) + Diphosphate  (cytoplasm)
   Genes: WP_000656944.1 or HPSA_RS01065

85. anteisopentadecanoyl-CDPdiacylglycerolsn-glycerol-3-phosphate 3-phosphatidyltransferase, EC 2.7.8.5
   CDP-1,2-dianteisopentadecanoylglycerol (12-methyl-tetradecanoyl, anteiso-C15) + Glycerol 3-phosphate => CMP + proton + Phosphatidylglycerophosphate (12-methyl-tetradecanoyl, anteiso-C15)  (cytoplasm)
   Genes: WP_014534755.1 or HPSA_RS02120

86. anteisopentadecanoyl-Phosphatidylglycerophosphate phosphohydrolase, EC 3.1.3.27
   Water + Phosphatidylglycerophosphate (12-methyl-tetradecanoyl, anteiso-C15) => Phosphatidylglycerol (12-methyl-tetradecanoyl, anteiso-C15) + hydrogenphosphate  (cytoplasm)
   Genes: HPSA_RS03390 or WP_000357246.1

87. anteisopentadecanoyl-CDPdiacylglycerol-serine O-phosphatidyltransferase, EC 2.7.8.8
   CDP-1,2-dianteisopentadecanoylglycerol (12-methyl-tetradecanoyl, anteiso-C15) + L-serine => CMP + proton + Phosphatidylserine (12-methyl-tetradecanoyl, anteiso-C15)  (cytoplasm)
   Genes: WP_001122204.1 or HPSA_RS01850

88. anteisopentadecanoyl-phosphatidylserine decarboxylase, EC 4.1.1.65
   proton + Phosphatidylserine (12-methyl-tetradecanoyl, anteiso-C15) => Carbon dioxide + Phosphatidylethanolamine (12-methyl-tetradecanoyl, anteiso-C15)  (cytoplasm)
   Genes: WP_000226140.1

89. anteisoheptadecanoyl-glycerol-3-phosphate O-acyltransferase, EC 2.3.1.15
   fa12coa,Anteiso-C17:0 CoA Anteisoheptadecanoyl-CoA + Glycerol 3-phosphate => 1-anteisoheptadecanoyl-sn-glycerol 3-phosphate (14-methyl-hexadecanoyl, anteiso-C17) + Coenzyme A  (cytoplasm)
   Genes: WP_000378693.1 or (HPSA_RS06950 and HPSA_RS00995)

90. anteisoheptadecanoyl-1-acylglycerol-3-phosphate O-acyltransferase, EC 2.3.1.51
   1-anteisoheptadecanoyl-sn-glycerol 3-phosphate (14-methyl-hexadecanoyl, anteiso-C17) + fa12coa,Anteiso-C17:0 CoA Anteisoheptadecanoyl-CoA => Coenzyme A + 1,2-dianteisoheptadecanoyl-sn-glycerol 3-phosphate (14-methyl-hexadecanoyl, anteiso-C17)  (cytoplasm)
   Genes: WP_000841256.1 or HPSA_RS07530

91. anteisoheptadecanoyl-phosphatidate cytidylyltransferase, EC 2.7.7.41
   CTP + proton + 1,2-dianteisoheptadecanoyl-sn-glycerol 3-phosphate (14-methyl-hexadecanoyl, anteiso-C17) => CDP-1,2-dianteisoheptadecanoylglycerol (14-methyl-hexadecanoyl, anteiso-C17) + Diphosphate  (cytoplasm)
   Genes: HPSA_RS01065 or WP_000656944.1

92. anteisoheptadecanoyl-CDPdiacylglycerolsn-glycerol-3-phosphate 3-phosphatidyltransferase, EC 2.7.8.5
   CDP-1,2-dianteisoheptadecanoylglycerol (14-methyl-hexadecanoyl, anteiso-C17) + Glycerol 3-phosphate => CMP + proton + Phosphatidylglycerophosphate (14-methyl-hexadecanoyl, anteiso-C17)  (cytoplasm)
   Genes: HPSA_RS02120 or WP_014534755.1

93. anteisoheptadecanoyl-Phosphatidylglycerophosphate phosphohydrolase, EC 3.1.3.27
   Water + Phosphatidylglycerophosphate (14-methyl-hexadecanoyl, anteiso-C17) => Phosphatidylglycerol (14-methyl-hexadecanoyl, anteiso-C17) + hydrogenphosphate  (cytoplasm)
   Genes: HPSA_RS03390 or WP_000357246.1

94. anteisoheptadecanoyl-CDPdiacylglycerol-serine O-phosphatidyltransferase, EC 2.7.8.8
   CDP-1,2-dianteisoheptadecanoylglycerol (14-methyl-hexadecanoyl, anteiso-C17) + L-serine => CMP + proton + Phosphatidylserine (14-methyl-hexadecanoyl, anteiso-C17)  (cytoplasm)
   Genes: HPSA_RS01850 or WP_001122204.1

95. anteisoheptadecanoyl-phosphatidylserine decarboxylase, EC 4.1.1.65
   proton + Phosphatidylserine (14-methyl-hexadecanoyl, anteiso-C17) => Carbon dioxide + Phosphatidylethanolamine (14-methyl-hexadecanoyl, anteiso-C17)  (cytoplasm)
   Genes: WP_000226140.1

96. isotetradecanoyl-glycerol-3-phosphate O-acyltransferase, EC 2.3.1.15
   Glycerol 3-phosphate + proton + fa1coa,Iso-C14:0 CoA Isotetradecanoyl-CoA => 1-isotetradecanoyl-sn-glycerol 3-phosphate (12-methyl-tridecanoyl, iso-C14) + Coenzyme A  (cytoplasm)
   Genes: WP_000378693.1 or (HPSA_RS06950 and HPSA_RS00995)

97. isotetradecanoyl-1-acylglycerol-3-phosphate O-acyltransferase, EC 2.3.1.51
   1-isotetradecanoyl-sn-glycerol 3-phosphate (12-methyl-tridecanoyl, iso-C14) + fa1coa,Iso-C14:0 CoA Isotetradecanoyl-CoA => Coenzyme A + proton + 1,2-diisotetradecanoyl-sn-glycerol 3-phosphate (12-methyl-tridecanoyl, iso-C14)  (cytoplasm)
   Genes: WP_000841256.1 or HPSA_RS07530

98. isotetradecanoyl-phosphatidate cytidylyltransferase, EC 2.7.7.41
   CTP + proton + 1,2-diisotetradecanoyl-sn-glycerol 3-phosphate (12-methyl-tridecanoyl, iso-C14) => CDP-1,2-diisotetradecanoylglycerol (12-methyl-tridecanoyl, iso-C14) + Diphosphate  (cytoplasm)
   Genes: WP_000656944.1 or HPSA_RS01065

99. isotetradecanoyl-CDPdiacylglycerolsn-glycerol-3-phosphate 3-phosphatidyltransferase, EC 2.7.8.5
   CDP-1,2-diisotetradecanoylglycerol (12-methyl-tridecanoyl, iso-C14) + Glycerol 3-phosphate => CMP + proton + Phosphatidylglycerophosphate (12-methyltridecanoyl, iso-C14)  (cytoplasm)
   Genes: HPSA_RS02120 or WP_014534755.1

100. isotetradecanoyl-Phosphatidylglycerophosphate phosphohydrolase, EC 3.1.3.27
   Water + Phosphatidylglycerophosphate (12-methyltridecanoyl, iso-C14) => Phosphatidylglycerol (12-methyltridecanoyl, iso-C14) + hydrogenphosphate  (cytoplasm)
   Genes: HPSA_RS03390 or WP_000357246.1

101. isotetradecanoyl-CDPdiacylglycerol-serine O-phosphatidyltransferase, EC 2.7.8.8
   CDP-1,2-diisotetradecanoylglycerol (12-methyl-tridecanoyl, iso-C14) + L-serine => CMP + proton + Phosphatidylserine (12-methyl-tridecanoyl, iso-C14)  (cytoplasm)
   Genes: HPSA_RS01850 or WP_001122204.1

102. isotetradecanoyl-phosphatidylserine decarboxylase, EC 4.1.1.65
   proton + Phosphatidylserine (12-methyl-tridecanoyl, iso-C14) => Carbon dioxide + Phosphatidylethanolamine (12-methyl-tridecanoyl, iso-C14)  (cytoplasm)
   Genes: WP_000226140.1

103. isopentadecanoyl-glycerol-3-phosphate O-acyltransferase, EC 2.3.1.15
   Glycerol 3-phosphate + proton + fa3coa,Iso-C15:0 CoA Isopentadecanoyl-CoA => 1-isopentadecanoyl-sn-glycerol 3-phosphate (13-methyl-tetradecanoyl, iso-C15) + Coenzyme A  (cytoplasm)
   Genes: WP_000378693.1 or (HPSA_RS06950 and HPSA_RS00995)

104. isopentadecanoyl-1-acylglycerol-3-phosphate O-acyltransferase, EC 2.3.1.51
   1-isopentadecanoyl-sn-glycerol 3-phosphate (13-methyl-tetradecanoyl, iso-C15) + fa3coa,Iso-C15:0 CoA Isopentadecanoyl-CoA => Coenzyme A + proton + 1,2-diisopentadecanoyl-sn-glycerol 3-phosphate (13-methyl-tetradecanoyl, iso-C15)  (cytoplasm)
   Genes: WP_000841256.1 or HPSA_RS07530

105. isopentadecanoyl-phosphatidate cytidylyltransferase, EC 2.7.7.41
   CTP + proton + 1,2-diisopentadecanoyl-sn-glycerol 3-phosphate (13-methyl-tetradecanoyl, iso-C15) => CDP-1,2-diisopentadecanoylglycerol (13-methyl-tetradecanoyl, iso-C15) + Diphosphate  (cytoplasm)
   Genes: HPSA_RS01065 or WP_000656944.1

106. isopentadecanoyl-CDPdiacylglycerolsn-glycerol-3-phosphate 3-phosphatidyltransferase, EC 2.7.8.5
   CDP-1,2-diisopentadecanoylglycerol (13-methyl-tetradecanoyl, iso-C15) + Glycerol 3-phosphate => CMP + proton + Phosphatidylglycerophosphate (13-methyltetradecanoyl, iso-C15)  (cytoplasm)
   Genes: HPSA_RS02120 or WP_014534755.1

107. isopentadecanoyl-Phosphatidylglycerophosphate phosphohydrolase, EC 3.1.3.27
   Water + Phosphatidylglycerophosphate (13-methyltetradecanoyl, iso-C15) => Phosphatidylglycerol (13-methyltetradecanoyl, iso-C15) + hydrogenphosphate  (cytoplasm)
   Genes: WP_000357246.1 or HPSA_RS03390

108. isopentadecanoyl-CDPdiacylglycerol-serine O-phosphatidyltransferase, EC 2.7.8.8
   CDP-1,2-diisopentadecanoylglycerol (13-methyl-tetradecanoyl, iso-C15) + L-serine => CMP + proton + Phosphatidylserine (13-methyl-tetradecanoyl, iso-C15)  (cytoplasm)
   Genes: WP_001122204.1 or HPSA_RS01850

109. isopentadecanoyl-phosphatidylserine decarboxylase, EC 4.1.1.65
   proton + Phosphatidylserine (13-methyl-tetradecanoyl, iso-C15) => Carbon dioxide + Phosphatidylethanolamine (13-methyl-tetradecanoyl, iso-C15)  (cytoplasm)
   Genes: WP_000226140.1

110. isohexadecanoyl-glycerol-3-phosphate O-acyltransferase, EC 2.3.1.15
   Glycerol 3-phosphate + proton + fa6coa,Iso-C16:0 CoA Isohexadecanoyl-CoA => 1-isohexadecanoyl-sn-glycerol 3-phosphate (14-methyl-pentadecanoyl, iso-C16) + Coenzyme A  (cytoplasm)
   Genes: WP_000378693.1 or (HPSA_RS06950 and HPSA_RS00995)

111. isohexadecanoyl-1-acylglycerol-3-phosphate O-acyltransferase, EC 2.3.1.51
   1-isohexadecanoyl-sn-glycerol 3-phosphate (14-methyl-pentadecanoyl, iso-C16) + fa6coa,Iso-C16:0 CoA Isohexadecanoyl-CoA => Coenzyme A + proton + 1,2-diisohexadecanoyl-sn-glycerol 3-phosphate (14-methyl-pentadecanoyl, iso-C16)  (cytoplasm)
   Genes: WP_000841256.1 or HPSA_RS07530

112. isohexadecanoyl-phosphatidate cytidylyltransferase, EC 2.7.7.41
   CTP + proton + 1,2-diisohexadecanoyl-sn-glycerol 3-phosphate (14-methyl-pentadecanoyl, iso-C16) => CDP-1,2-diisohexadecanoylglycerol (14-methyl-pentadecanoyl, iso-C16) + Diphosphate  (cytoplasm)
   Genes: HPSA_RS01065 or WP_000656944.1

113. isohexadecanoyl-CDPdiacylglycerolsn-glycerol-3-phosphate 3-phosphatidyltransferase, EC 2.7.8.5
   CDP-1,2-diisohexadecanoylglycerol (14-methyl-pentadecanoyl, iso-C16) + Glycerol 3-phosphate => CMP + proton + Phosphatidylglycerophosphate (14-methylpentadecanoyl, iso-C16)  (cytoplasm)
   Genes: WP_014534755.1 or HPSA_RS02120

114. isohexadecanoyl-Phosphatidylglycerophosphate phosphohydrolase, EC 3.1.3.27
   Water + Phosphatidylglycerophosphate (14-methylpentadecanoyl, iso-C16) => Phosphatidylglycerol (14-methylpentadecanoyl, iso-C16) + hydrogenphosphate  (cytoplasm)
   Genes: HPSA_RS03390 or WP_000357246.1

115. isohexadecanoyl-CDPdiacylglycerol-serine O-phosphatidyltransferase, EC 2.7.8.8
   CDP-1,2-diisohexadecanoylglycerol (14-methyl-pentadecanoyl, iso-C16) + L-serine => CMP + proton + Phosphatidylserine (14-methyl-pentadecanoyl, iso-C16)  (cytoplasm)
   Genes: HPSA_RS01850 or WP_001122204.1

116. isohexadecanoyl-phosphatidylserine decarboxylase, EC 4.1.1.65
   proton + Phosphatidylserine (14-methyl-pentadecanoyl, iso-C16) => Carbon dioxide + Phosphatidylethanolamine (14-methyl-pentadecanoyl, iso-C16)  (cytoplasm)
   Genes: WP_000226140.1

117. isoheptadecanoyl-glycerol-3-phosphate O-acyltransferase, EC 2.3.1.15
   Glycerol 3-phosphate + fa11coa, Iso-C17:0 CoA Isoheptadecanoyl-CoA => 1-isoheptadecanoyl-sn-glycerol 3-phosphate (15-methyl-hexadecanoyl, iso-C17) + Coenzyme A  (cytoplasm)
   Genes: WP_000378693.1 or (HPSA_RS00995 and HPSA_RS06950)

118. isoheptadecanoyl-1-acylglycerol-3-phosphate O-acyltransferase, EC 2.3.1.51
   1-isoheptadecanoyl-sn-glycerol 3-phosphate (15-methyl-hexadecanoyl, iso-C17) + fa11coa, Iso-C17:0 CoA Isoheptadecanoyl-CoA => Coenzyme A + 1,2-diisoheptadecanoyl-sn-glycerol 3-phosphate (15-methyl-hexadecanoyl, iso-C17)  (cytoplasm)
   Genes: HPSA_RS07530 or WP_000841256.1

119. isoheptadecanoyl-phosphatidate cytidylyltransferase, EC 2.7.7.41
   CTP + proton + 1,2-diisoheptadecanoyl-sn-glycerol 3-phosphate (15-methyl-hexadecanoyl, iso-C17) => CDP-1,2-diisoheptadecanoylglycerol (15-methyl-hexadecanoyl, iso-C17) + Diphosphate  (cytoplasm)
   Genes: WP_000656944.1 or HPSA_RS01065

120. isoheptadecanoyl-CDPdiacylglycerolsn-glycerol-3-phosphate 3-phosphatidyltransferase, EC 2.7.8.5
   CDP-1,2-diisoheptadecanoylglycerol (15-methyl-hexadecanoyl, iso-C17) + Glycerol 3-phosphate => CMP + proton + Phosphatidylglycerophosphate (15-methyl-hexadecanoyl, iso-C17)  (cytoplasm)
   Genes: WP_014534755.1 or HPSA_RS02120

121. isoheptadecanoyl-Phosphatidylglycerophosphate phosphohydrolase, EC 3.1.3.27
   Water + Phosphatidylglycerophosphate (15-methyl-hexadecanoyl, iso-C17) => Phosphatidylglycerol (15-methyl-hexadecanoyl, iso-C17) + hydrogenphosphate  (cytoplasm)
   Genes: HPSA_RS03390 or WP_000357246.1

122. isoheptadecanoyl-CDPdiacylglycerol-serine O-phosphatidyltransferase, EC 2.7.8.8
   CDP-1,2-diisoheptadecanoylglycerol (15-methyl-hexadecanoyl, iso-C17) + L-serine => CMP + proton + Phosphatidylserine (15-methyl-hexadecanoyl, iso-C17)  (cytoplasm)
   Genes: HPSA_RS01850 or WP_001122204.1

123. isoheptadecanoyl-phosphatidylserine decarboxylase, EC 4.1.1.65
   proton + Phosphatidylserine (15-methyl-hexadecanoyl, iso-C17) => Carbon dioxide + Phosphatidylethanolamine (15-methyl-hexadecanoyl, iso-C17)  (cytoplasm)
   Genes: WP_000226140.1

124. Glycerol-3-Phosphate Dehydrogenase (NAD), EC 1.1.1.94
   Glycerol 3-phosphate + Nicotinamide adenine dinucleotide <=> Dihydroxyacetone phosphate + proton + Nicotinamide adenine dinucleotide - reduced  (cytoplasm)
   Genes: HPSA_RS04645 or HPSA_RS04645

125. glycerol-3-phosphate dehydrogenase (NADP), EC 1.1.1.94
   Glycerol 3-phosphate + Nicotinamide adenine dinucleotide phosphate => Dihydroxyacetone phosphate + proton + Nicotinamide adenine dinucleotide phosphate - reduced  (cytoplasm)
   Genes: HPSA_RS04645 or HPSA_RS04645

126. Phosphatidylserine syntase (n-C14:0), EC 2.7.8.8
   CDP-1,2-ditetradecanoylglycerol + L-serine => CMP + proton + phosphatidylserine (ditetradecanoyl, n-C14:0)  (cytoplasm)
   Genes: HPSA_RS01850 or WP_001122204.1

127. Phosphatidylserine decarboxylase (n-C14:0), EC 4.1.1.65
   proton + phosphatidylserine (ditetradecanoyl, n-C14:0) => Carbon dioxide + phosphatidylethanolamine (ditetradecanoyl, n-C14:0)  (cytoplasm)
   Genes: WP_000226140.1

128. N-Acyl-L-amino-acid amidohydrolase
   N-Acyl-L-amino acid + Water <=> R total + proton + L-2-Amino acid  (cytoplasm)
   Genes: WP_000992387.1

129. 6-carboxyhexanoate-CoA ligase, EC 6.2.1.14
   ATP + Coenzyme A + Pimelate => AMP + Pimeloyl-CoA + Diphosphate  (cytoplasm)

130. Choline dehydrogenase (NADP)
   Choline + Nicotinamide adenine dinucleotide phosphate <=> betaine aldehyde + proton + Nicotinamide adenine dinucleotide phosphate - reduced  (cytoplasm)
   Genes: HPSA_RS07110 or HPSA_RS05175

131. diacylglycerol kinase (n-C12:0), EC 2.7.1.107
   1,2-Diacyl-sn-glycerol (didodecanoyl, n-C12:0) + ATP => ADP + proton + 1,2-didodecanoyl-sn-glycerol 3-phosphate  (cytoplasm)
   Genes: HPSA_RS03210 or WP_001279236.1

132. diacylglycerol kinase (n-C14:0), EC 2.7.1.107
   1,2-Diacyl-sn-glycerol (ditetradecanoyl, n-C14:0) + ATP => ADP + proton + 1,2-ditetradecanoyl-sn-glycerol 3-phosphate  (cytoplasm)
   Genes: HPSA_RS03210 or WP_001279236.1

133. diacylglycerol kinase (n-C14:1), EC 2.7.1.107
   1,2-Diacyl-sn-glycerol (ditetradec-7-enoyl, n-C14:1) + ATP => ADP + proton + 1,2-ditetradec-7-enoyl-sn-glycerol 3-phosphate  (cytoplasm)
   Genes: HPSA_RS03210 or WP_001279236.1

134. diacylglycerol kinase (n-C16:0), EC 2.7.1.107
   1,2-Diacyl-sn-glycerol (dihexadecanoyl, n-C16:0) + ATP => ADP + proton + 1,2-dihexadecanoyl-sn-glycerol 3-phosphate  (cytoplasm)
   Genes: HPSA_RS03210 or WP_001279236.1

135. diacylglycerol kinase (n-C16:1), EC 2.7.1.107
   1,2-Diacyl-sn-glycerol (dihexadec-9-enoyl, n-C16:1) + ATP => ADP + proton + 1,2-dihexadec-9-enoyl-sn-glycerol 3-phosphate  (cytoplasm)
   Genes: WP_001279236.1 or HPSA_RS03210

136. diacylglycerol kinase (n-C18:0), EC 2.7.1.107
   1,2-Diacyl-sn-glycerol (dioctadecanoyl, n-C18:0) + ATP => ADP + proton + 1,2-dioctadecanoyl-sn-glycerol 3-phosphate  (cytoplasm)
   Genes: WP_001279236.1 or HPSA_RS03210

137. diacylglycerol kinase (n-C18:1), EC 2.7.1.107
   1,2-Diacyl-sn-glycerol (dioctadec-11-enoyl, n-C18:1) + ATP => ADP + proton + 1,2-dioctadec-11-enoyl-sn-glycerol 3-phosphate  (cytoplasm)
   Genes: HPSA_RS03210 or WP_001279236.1

138. Ethanolamine-Phosphate Cytidylyltransferase, EC 2.7.7.14
   (2-Aminoethyl)phosphonate + CTP + proton => CMP-2-aminoethylphosphonate + Diphosphate  (cytoplasm)
   Genes: HPSA_RS06385

139. Phosphatidylcholine:Sterol O-Acyltransferase, EC 2.3.1.43
   cholesterol + Phosphatidylcholine => lysophosphatidylcholine + cholesterol ester  (cytoplasm)
   Genes: WP_000491858.1 or HPSA_RS02725

140. Lysolecithin 2,3-acylmutase
   2-Acyl-Sn-Glycero-3-Phosphocholine <=> lysophosphatidylcholine  (cytoplasm)
   Genes: HPSA_RS06090 or HPSA_RS00400 or WP_000688386.1

141. anteisoheptadecanoyl-Diacylglycerol kinase, EC 2.7.1.107
   1,2-Dianteisoheptadecanoyl-sn-glycerol + ATP => ADP + proton + 1,2-dianteisoheptadecanoyl-sn-glycerol 3-phosphate (14-methyl-hexadecanoyl, anteiso-C17)  (cytoplasm)
   Genes: HPSA_RS03210 or WP_001279236.1

142. anteisopentadecanoyl-Diacylglycerol kinase, EC 2.7.1.107
   1,2-Dianteisopentadecanoyl-sn-glycerol + ATP => ADP + proton + 1,2-dianteisopentadecanoyl-sn-glycerol 3-phosphate (12-methyl-tetradecanoyl, anteiso-C15)  (cytoplasm)
   Genes: WP_001279236.1 or HPSA_RS03210

143. isoheptadecanoyl-Diacylglycerol kinase, EC 2.7.1.107
   1,2-Diisoheptadecanoyl-sn-glycerol + ATP => ADP + proton + 1,2-diisoheptadecanoyl-sn-glycerol 3-phosphate (15-methyl-hexadecanoyl, iso-C17)  (cytoplasm)
   Genes: HPSA_RS03210 or WP_001279236.1

144. isohexadecanoyl-Diacylglycerol kinase, EC 2.7.1.107
   1,2-Diisohexadecanoyl-sn-glycerol + ATP => ADP + proton + 1,2-diisohexadecanoyl-sn-glycerol 3-phosphate (14-methyl-pentadecanoyl, iso-C16)  (cytoplasm)
   Genes: WP_001279236.1 or HPSA_RS03210

145. isopentadecanoyl-Diacylglycerol kinase, EC 2.7.1.107
   1,2-Diisopentadecanoyl-sn-glycerol + ATP => ADP + proton + 1,2-diisopentadecanoyl-sn-glycerol 3-phosphate (13-methyl-tetradecanoyl, iso-C15)  (cytoplasm)
   Genes: HPSA_RS03210 or WP_001279236.1

146. isotetradecanoyl-Diacylglycerol kinase, EC 2.7.1.107
   1,2-Diisotetradecanoyl-sn-glycerol + ATP => ADP + proton + 1,2-diisotetradecanoyl-sn-glycerol 3-phosphate (12-methyl-tridecanoyl, iso-C14)  (cytoplasm)
   Genes: WP_001279236.1 or HPSA_RS03210

147. CTP:N-methylethanolamine-phosphate cytidylyltransferase
   N-methylethanolaminium phosphate(1-) + CTP + proton <=> CDP-N-methylethanolamine + Diphosphate  (cytoplasm)
   Genes: HPSA_RS02105

148. Phosphoethanolamine Cytidyltransferase, EC 2.7.7.14
   CTP + O-phosphonatoethanaminium(1-) + proton => CDP-ethanolamine(1-) + Diphosphate  (cytoplasm)
   Genes: HPSA_RS06385

149. Alkyl Acylglycerol Phosphoethanolamine Transferase
   1-alkyl 2-acylglycerol + CDP-ethanolamine(1-) + proton => 1-alkyl 2-acylglycerol 3-phosphoethanolamine + CMP + Water  (cytoplasm)
   Genes: WP_000967077.1 or HPSA_RS02315

Genes: HPSA_RS00470, WP_001198971.1, WP_000841256.1, HPSA_RS07530, WP_000967077.1, HPSA_RS02315, WP_000992387.1, HPSA_RS04050, HPSA_RS07110, HPSA_RS05175, HPSA_RS00940, HPSA_RS03210, WP_001279236.1, HPSA_RS01065, WP_000656944.1, HPSA_RS06385, WP_000378693.1, HPSA_RS06950, HPSA_RS00995, HPSA_RS04645, WP_000491858.1, HPSA_RS02725, HPSA_RS06090, HPSA_RS00400, WP_000688386.1, HPSA_RS02105, WP_000357246.1, HPSA_RS03390, WP_014534755.1, HPSA_RS02120, WP_000226140.1, HPSA_RS01850, WP_001122204.1

Subsystem: Glycerophospholipid metabolism